Beta-alanine metabolism in Veillonellaceae nov ERR2221308
Subsystem of AGORA2 Veillonellaceae nov ERR2221308, a genome-scale metabolic model of Veillonellaceae nov ERR2221308, version 2.01. It holds 4 reactions and 2 genes.

1. Aminobutyraldehyde Dehydrogenase (ABUTD), EC 1.2.1.-, 1.2.1.19, 1.2.1.3
   4-Aminobutanal + H2O + NAD+ => 4-Aminobutanoate + 2 H+ + NADH  (cytosol)
   Genes: ERR2221308.contigs.RAST.CDS.764
   Rhea 19108; KEGG R02549; MetaNetX MNXR95191

2. 4-Aminobutyraldehyde:nad[c]+ oxidoreductase (ABUTR), EC 1.2.1.3
   4-Aminobutanal + H2O + NADP+ <=> 4-Aminobutanoate + 2 H+ + NADPH  (cytosol)
   Genes: ERR2221308.contigs.RAST.CDS.764
   MetaNetX MNXR14923

3. Aspartate 1-Decarboxylase (ASP1DC), EC 4.1.1.11, 4.1.1.15
   L-aspartate + H+ => beta-alanine + CO2  (cytosol)
   Genes: ERR2221308.contigs.RAST.CDS.2144
   Rhea 19500; KEGG R00489; MetaNetX MNXR96077

4. Beta-Aminopropion Aldehyde:NAD+ Oxidoreductase (BAMPPALDOX)
   beta-Aminopropion aldehyde + H2O + NAD+ => beta-alanine + 2 H+ + NADH  (cytosol)
   Genes: ERR2221308.contigs.RAST.CDS.764
   MetaNetX MNXR95891

Genes: ERR2221308.contigs.RAST.CDS.764, ERR2221308.contigs.RAST.CDS.2144